A KEGG organism pathway
Organism: Formosa sediminum (Prokaryotes > Bacteria > Bacteroidota > Formosa) (part 1 of 6)
Projected from a reference pathway through KEGG orthologs, so not all of it need apply to this organism.

Reaction sequence 1
(1) Acetyl-[acyl-carrier protein] + Malonyl-[acyl-carrier protein] <=> Acetoacetyl-[acp]. Acetyl-[acyl-carrier protein] + Malonyl-[acyl-carrier protein] <=> Acetoacetyl-[acp] + CO2 + Acyl-carrier protein (R04355, EC 2.3.1.179). Catalysed by 3-oxoacyl-[acyl-carrier-protein] synthase II: fabF (FNB79_03405).
(2) Acetoacetyl-[acp] <=> (3R)-3-Hydroxybutanoyl-[acyl-carrier protein]. (3R)-3-Hydroxybutanoyl-[acyl-carrier protein] + NADP+ <=> Acetoacetyl-[acp] + NADPH + H+ (R04533, EC 1.1.1.100). Catalysed by 3-oxoacyl-[acyl-carrier protein] reductase: FNB79_01470, FNB79_13325, fabG (FNB79_13830).
(3) (3R)-3-Hydroxybutanoyl-[acyl-carrier protein] <=> But-2-enoyl-[acyl-carrier protein]. (3R)-3-Hydroxybutanoyl-[acyl-carrier protein] <=> But-2-enoyl-[acyl-carrier protein] + H2O (R04428, EC 4.2.1.59). Catalysed by UDP-3-O-[3-hydroxymyristoyl] N-acetylglucosamine deacetylase / 3-hydroxyacyl-[acyl-carrier-protein] dehydratase: FNB79_13860.
(4) But-2-enoyl-[acyl-carrier protein] <=> Butyryl-[acp]. Butyryl-[acp] + NAD+ <=> But-2-enoyl-[acyl-carrier protein] + NADH + H+ (R04429, EC 1.3.1.9). Catalysed by enoyl-[acyl-carrier protein] reductase I: FNB79_17005; enoyl-[acyl-carrier protein] reductase II: FNB79_08945. Alternatively: Butyryl-[acp] + NADP+ <=> But-2-enoyl-[acyl-carrier protein] + NADPH + H+ (R04430, EC 1.3.1.10). Catalysed by enoyl-[acyl-carrier protein] reductase I: FNB79_17005.
(5) Butyryl-[acp] + Malonyl-[acyl-carrier protein] <=> 3-Oxohexanoyl-[acp]. Butyryl-[acp] + Malonyl-[acyl-carrier protein] <=> 3-Oxohexanoyl-[acp] + CO2 + Acyl-carrier protein (R04952, EC 2.3.1.179). Catalysed by 3-oxoacyl-[acyl-carrier-protein] synthase II: fabF.
(6) 3-Oxohexanoyl-[acp] <=> (3R)-3-Hydroxyhexanoyl-[acyl-carrier protein]. (3R)-3-Hydroxyhexanoyl-[acyl-carrier protein] + NADP+ <=> 3-Oxohexanoyl-[acp] + NADPH + H+ (R04953, EC 1.1.1.100). Catalysed by 3-oxoacyl-[acyl-carrier protein] reductase: FNB79_01470, FNB79_13325, fabG.
(7) (3R)-3-Hydroxyhexanoyl-[acyl-carrier protein] <=> trans-Hex-2-enoyl-[acp]. (3R)-3-Hydroxyhexanoyl-[acyl-carrier protein] <=> trans-Hex-2-enoyl-[acp] + H2O (R04954, EC 4.2.1.59). Catalysed by UDP-3-O-[3-hydroxymyristoyl] N-acetylglucosamine deacetylase / 3-hydroxyacyl-[acyl-carrier-protein] dehydratase: FNB79_13860.
(8) trans-Hex-2-enoyl-[acp] <=> Hexanoyl-[acp]. Hexanoyl-[acp] + NAD+ <=> trans-Hex-2-enoyl-[acp] + NADH + H+ (R04955, EC 1.3.1.9). Catalysed by enoyl-[acyl-carrier protein] reductase I: FNB79_17005; enoyl-[acyl-carrier protein] reductase II: FNB79_08945. Alternatively: Hexanoyl-[acp] + NADP+ <=> trans-Hex-2-enoyl-[acp] + NADPH + H+ (R04956, EC 1.3.1.10). Catalysed by enoyl-[acyl-carrier protein] reductase I: FNB79_17005.
(9) Hexanoyl-[acp] + Malonyl-[acyl-carrier protein] <=> 3-Oxooctanoyl-[acp]. Hexanoyl-[acp] + Malonyl-[acyl-carrier protein] <=> 3-Oxooctanoyl-[acp] + CO2 + Acyl-carrier protein (R04957, EC 2.3.1.179). Catalysed by 3-oxoacyl-[acyl-carrier-protein] synthase II: fabF.
(10) 3-Oxooctanoyl-[acp] <=> (3R)-3-Hydroxyoctanoyl-[acyl-carrier protein]. (3R)-3-Hydroxyoctanoyl-[acyl-carrier protein] + NADP+ <=> 3-Oxooctanoyl-[acp] + NADPH + H+ (R04536, EC 1.1.1.100). Catalysed by 3-oxoacyl-[acyl-carrier protein] reductase: FNB79_01470, FNB79_13325, fabG.
(11) (3R)-3-Hydroxyoctanoyl-[acyl-carrier protein] <=> trans-Oct-2-enoyl-[acp]. (3R)-3-Hydroxyoctanoyl-[acyl-carrier protein] <=> trans-Oct-2-enoyl-[acp] + H2O (R04537, EC 4.2.1.59). Catalysed by UDP-3-O-[3-hydroxymyristoyl] N-acetylglucosamine deacetylase / 3-hydroxyacyl-[acyl-carrier-protein] dehydratase: FNB79_13860.
(12) trans-Oct-2-enoyl-[acp] <=> Octanoyl-[acp]. Octanoyl-[acp] + NAD+ <=> trans-Oct-2-enoyl-[acp] + NADH + H+ (R04958, EC 1.3.1.9). Catalysed by enoyl-[acyl-carrier protein] reductase I: FNB79_17005; enoyl-[acyl-carrier protein] reductase II: FNB79_08945. Alternatively: Octanoyl-[acp] + NADP+ <=> trans-Oct-2-enoyl-[acp] + NADPH + H+ (R04959, EC 1.3.1.10). Catalysed by enoyl-[acyl-carrier protein] reductase I: FNB79_17005.
(13) Octanoyl-[acp] + Malonyl-[acyl-carrier protein] <=> 3-Oxodecanoyl-[acp]. Octanoyl-[acp] + Malonyl-[acyl-carrier protein] <=> 3-Oxodecanoyl-[acp] + CO2 + Acyl-carrier protein (R04960, EC 2.3.1.179). Catalysed by 3-oxoacyl-[acyl-carrier-protein] synthase II: fabF.
(14) 3-Oxodecanoyl-[acp] <=> (3R)-3-Hydroxydecanoyl-[acyl-carrier protein]. (3R)-3-Hydroxydecanoyl-[acyl-carrier protein] + NADP+ <=> 3-Oxodecanoyl-[acp] + NADPH (R04534, EC 1.1.1.100). Catalysed by 3-oxoacyl-[acyl-carrier protein] reductase: FNB79_01470, FNB79_13325, fabG.
(15) (3R)-3-Hydroxydecanoyl-[acyl-carrier protein] <=> trans-Dec-2-enoyl-[acp]. (3R)-3-Hydroxydecanoyl-[acyl-carrier protein] <=> trans-Dec-2-enoyl-[acp] + H2O (R04535, EC 4.2.1.59). Catalysed by UDP-3-O-[3-hydroxymyristoyl] N-acetylglucosamine deacetylase / 3-hydroxyacyl-[acyl-carrier-protein] dehydratase: FNB79_13860.
(16) trans-Dec-2-enoyl-[acp] <=> Decanoyl-[acp]. Decanoyl-[acp] + NAD+ <=> trans-Dec-2-enoyl-[acp] + NADH + H+ (R04961, EC 1.3.1.9). Catalysed by enoyl-[acyl-carrier protein] reductase I: FNB79_17005; enoyl-[acyl-carrier protein] reductase II: FNB79_08945. Alternatively: Decanoyl-[acp] + NADP+ <=> trans-Dec-2-enoyl-[acp] + NADPH + H+ (R04962, EC 1.3.1.10). Catalysed by enoyl-[acyl-carrier protein] reductase I: FNB79_17005.
(17) Decanoyl-[acp] + Malonyl-[acyl-carrier protein] <=> 3-Oxododecanoyl-[acp]. Decanoyl-[acp] + Malonyl-[acyl-carrier protein] <=> 3-Oxododecanoyl-[acp] + CO2 + Acyl-carrier protein (R04963, EC 2.3.1.179). Catalysed by 3-oxoacyl-[acyl-carrier-protein] synthase II: fabF.
(18) 3-Oxododecanoyl-[acp] <=> (3R)-3-Hydroxydodecanoyl-[acyl-carrier protein]. (3R)-3-Hydroxydodecanoyl-[acyl-carrier protein] + NADP+ <=> 3-Oxododecanoyl-[acp] + NADPH + H+ (R04964, EC 1.1.1.100). Catalysed by 3-oxoacyl-[acyl-carrier protein] reductase: FNB79_01470, FNB79_13325, fabG.
(19) (3R)-3-Hydroxydodecanoyl-[acyl-carrier protein] <=> trans-Dodec-2-enoyl-[acp]. (3R)-3-Hydroxydodecanoyl-[acyl-carrier protein] <=> trans-Dodec-2-enoyl-[acp] + H2O (R04965, EC 4.2.1.59). Catalysed by UDP-3-O-[3-hydroxymyristoyl] N-acetylglucosamine deacetylase / 3-hydroxyacyl-[acyl-carrier-protein] dehydratase: FNB79_13860.
(20) trans-Dodec-2-enoyl-[acp] <=> Dodecanoyl-[acyl-carrier protein]. Dodecanoyl-[acyl-carrier protein] + NAD+ <=> trans-Dodec-2-enoyl-[acp] + NADH + H+ (R04724, EC 1.3.1.9). Catalysed by enoyl-[acyl-carrier protein] reductase I: FNB79_17005; enoyl-[acyl-carrier protein] reductase II: FNB79_08945. Alternatively: Dodecanoyl-[acyl-carrier protein] + NADP+ <=> trans-Dodec-2-enoyl-[acp] + NADPH + H+ (R04725, EC 1.3.1.10). Catalysed by enoyl-[acyl-carrier protein] reductase I: FNB79_17005.
(21) Dodecanoyl-[acyl-carrier protein] + Malonyl-[acyl-carrier protein] <=> 3-Oxotetradecanoyl-[acp]. Dodecanoyl-[acyl-carrier protein] + Malonyl-[acyl-carrier protein] <=> 3-Oxotetradecanoyl-[acp] + CO2 + Acyl-carrier protein (R04726, EC 2.3.1.179). Catalysed by 3-oxoacyl-[acyl-carrier-protein] synthase II: fabF.
(22) 3-Oxotetradecanoyl-[acp] <=> (3R)-3-Hydroxytetradecanoyl-[acyl-carrier protein]. (3R)-3-Hydroxytetradecanoyl-[acyl-carrier protein] + NADP+ <=> 3-Oxotetradecanoyl-[acp] + NADPH + H+ (R04566, EC 1.1.1.100). Catalysed by 3-oxoacyl-[acyl-carrier protein] reductase: FNB79_01470, FNB79_13325, fabG.
(23) (3R)-3-Hydroxytetradecanoyl-[acyl-carrier protein] <=> trans-Tetradec-2-enoyl-[acp]. (3R)-3-Hydroxytetradecanoyl-[acyl-carrier protein] <=> trans-Tetradec-2-enoyl-[acp] + H2O (R04568, EC 4.2.1.59). Catalysed by UDP-3-O-[3-hydroxymyristoyl] N-acetylglucosamine deacetylase / 3-hydroxyacyl-[acyl-carrier-protein] dehydratase: FNB79_13860.
(24) trans-Tetradec-2-enoyl-[acp] <=> Tetradecanoyl-[acp]. Tetradecanoyl-[acp] + NAD+ <=> trans-Tetradec-2-enoyl-[acp] + NADH + H+ (R04966, EC 1.3.1.9). Catalysed by enoyl-[acyl-carrier protein] reductase I: FNB79_17005; enoyl-[acyl-carrier protein] reductase II: FNB79_08945. Alternatively: Tetradecanoyl-[acp] + NADP+ <=> trans-Tetradec-2-enoyl-[acp] + NADPH + H+ (R04967, EC 1.3.1.10). Catalysed by enoyl-[acyl-carrier protein] reductase I: FNB79_17005.
(25) Tetradecanoyl-[acp] + Malonyl-[acyl-carrier protein] <=> 3-Oxohexadecanoyl-[acp]. Tetradecanoyl-[acp] + Malonyl-[acyl-carrier protein] <=> 3-Oxohexadecanoyl-[acp] + CO2 + Acyl-carrier protein (R04968, EC 2.3.1.179). Catalysed by 3-oxoacyl-[acyl-carrier-protein] synthase II: fabF.
(26) 3-Oxohexadecanoyl-[acp] <=> (3R)-3-Hydroxypalmitoyl-[acyl-carrier protein]. (3R)-3-Hydroxypalmitoyl-[acyl-carrier protein] + NADP+ <=> 3-Oxohexadecanoyl-[acp] + NADPH + H+ (R04543, EC 1.1.1.100). Catalysed by 3-oxoacyl-[acyl-carrier protein] reductase: FNB79_01470, FNB79_13325, fabG.
(27) (3R)-3-Hydroxypalmitoyl-[acyl-carrier protein] <=> trans-Hexadec-2-enoyl-[acp]. (3R)-3-Hydroxypalmitoyl-[acyl-carrier protein] <=> trans-Hexadec-2-enoyl-[acp] + H2O (R04544, EC 4.2.1.59). Catalysed by UDP-3-O-[3-hydroxymyristoyl] N-acetylglucosamine deacetylase / 3-hydroxyacyl-[acyl-carrier-protein] dehydratase: FNB79_13860.
(28) trans-Hexadec-2-enoyl-[acp] <=> Hexadecanoyl-[acp]. Hexadecanoyl-[acp] + NAD+ <=> trans-Hexadec-2-enoyl-[acp] + NADH + H+ (R04969, EC 1.3.1.9). Catalysed by enoyl-[acyl-carrier protein] reductase I: FNB79_17005; enoyl-[acyl-carrier protein] reductase II: FNB79_08945. Alternatively: Hexadecanoyl-[acp] + NADP+ <=> trans-Hexadec-2-enoyl-[acp] + NADPH + H+ (R04970, EC 1.3.1.10). Catalysed by enoyl-[acyl-carrier protein] reductase I: FNB79_17005.

Reaction sequence 2
(1) Acetyl-CoA + Oxaloacetate <=> Citrate. Citrate + CoA <=> Acetyl-CoA + H2O + Oxaloacetate (R00351, EC 2.3.3.1). Catalysed by citrate synthase: FNB79_07475.
(2) Citrate <=> Isocitrate. Citrate <=> cis-Aconitate + H2O (R01325, EC 4.2.1.3). Catalysed by aconitate hydratase: FNB79_09230; aconitate hydratase 2 / 2-methylisocitrate dehydratase: FNB79_09225. Then: Isocitrate <=> cis-Aconitate + H2O (R01900, EC 4.2.1.3). Catalysed by aconitate hydratase: FNB79_09230; aconitate hydratase 2 / 2-methylisocitrate dehydratase: FNB79_09225. Alternatively: Citrate <=> Isocitrate (R01324, EC 4.2.1.3). Catalysed by aconitate hydratase: FNB79_09230; aconitate hydratase 2 / 2-methylisocitrate dehydratase: FNB79_09225.
(3) Isocitrate <=> 2-Oxoglutarate. Isocitrate + NADP+ <=> Oxalosuccinate + NADPH + H+ (R01899, EC 1.1.1.42). Catalysed by isocitrate dehydrogenase: FNB79_00060. Then: Oxalosuccinate <=> 2-Oxoglutarate + CO2 (R00268, EC 1.1.1.42). Catalysed by isocitrate dehydrogenase: FNB79_00060. Alternatively: Isocitrate + NADP+ <=> 2-Oxoglutarate + CO2 + NADPH + H+ (R00267, EC 1.1.1.42). Catalysed by isocitrate dehydrogenase: FNB79_00060.
(4) 2-Oxoglutarate + Enzyme N6-(lipoyl)lysine => [Dihydrolipoyllysine-residue succinyltransferase] S-succinyldihydrolipoyllysine. 2-Oxoglutarate + Thiamin diphosphate <=> 3-Carboxy-1-hydroxypropyl-ThPP + CO2 (R00621, EC 1.2.4.2). Catalysed by 2-oxoglutarate dehydrogenase E1 component: FNB79_03090. Then: 3-Carboxy-1-hydroxypropyl-ThPP + Enzyme N6-(lipoyl)lysine <=> [Dihydrolipoyllysine-residue succinyltransferase] S-succinyldihydrolipoyllysine + Thiamin diphosphate (R03316, EC 1.2.4.2). Catalysed by 2-oxoglutarate dehydrogenase E1 component: FNB79_03090. Alternatively: 2-Oxoglutarate + Enzyme N6-(lipoyl)lysine <=> [Dihydrolipoyllysine-residue succinyltransferase] S-succinyldihydrolipoyllysine + CO2 (R01700, EC 1.2.4.2). Catalysed by 2-oxoglutarate dehydrogenase E1 component: FNB79_03090.
(5) [Dihydrolipoyllysine-residue succinyltransferase] S-succinyldihydrolipoyllysine => Succinyl-CoA + Enzyme N6-(dihydrolipoyl)lysine. Succinyl-CoA + Enzyme N6-(dihydrolipoyl)lysine <=> CoA + [Dihydrolipoyllysine-residue succinyltransferase] S-succinyldihydrolipoyllysine (R02570, EC 2.3.1.61). Catalysed by 2-oxoglutarate dehydrogenase E2 component (dihydrolipoamide succinyltransferase): odhB (FNB79_03085), FNB79_08835.
(6) Enzyme N6-(dihydrolipoyl)lysine <=> Enzyme N6-(lipoyl)lysine. Enzyme N6-(dihydrolipoyl)lysine + NAD+ <=> Enzyme N6-(lipoyl)lysine + NADH + H+ (R07618, EC 1.8.1.4). Catalysed by dihydrolipoyl dehydrogenase: lpdA (FNB79_08380), lpdA (FNB79_12750).
(7) Succinyl-CoA <=> Succinate. ATP + Succinate + CoA <=> ADP + Orthophosphate + Succinyl-CoA (R00405, EC 6.2.1.5). Catalysed by succinyl-CoA synthetase alpha subunit: sucD (FNB79_13840); succinyl-CoA synthetase beta subunit: sucC (FNB79_08075).
(8) Succinate <=> Fumarate. Quinone + Succinate <=> Hydroquinone + Fumarate (R02164, EC 1.3.5.1). Catalysed by succinate dehydrogenase flavoprotein subunit: FNB79_05460; succinate dehydrogenase iron-sulfur subunit: FNB79_05465; succinate dehydrogenase cytochrome b subunit: FNB79_05455.
(9) Fumarate <=> (S)-Malate. (S)-Malate <=> Fumarate + H2O (R01082, EC 4.2.1.2). Catalysed by fumarate hydratase, class II: fumC (FNB79_14125).
(10) (S)-Malate <=> Oxaloacetate. (S)-Malate + NAD+ <=> Oxaloacetate + NADH + H+ (R00342, EC 1.1.1.37). Catalysed by malate dehydrogenase: mdh (FNB79_07705).

Reaction sequence 3
(1) L-Glutamate <=> L-Glutamyl-tRNA(Glu). tRNA(Glu) + L-Glutamate + ATP <=> L-Glutamyl-tRNA(Glu) + Diphosphate + AMP (R05578, EC 6.1.1.17). Catalysed by glutamyl-tRNA synthetase: FNB79_04150.
(2) L-Glutamyl-tRNA(Glu) <=> (S)-4-Amino-5-oxopentanoate. L-Glutamyl-tRNA(Glu) + NADPH + H+ <=> (S)-4-Amino-5-oxopentanoate + tRNA(Glu) + NADP+ (R04109, EC 1.2.1.70). Catalysed by glutamyl-tRNA reductase: hemA (FNB79_03505).
(3) (S)-4-Amino-5-oxopentanoate <=> 5-Aminolevulinate. 5-Aminolevulinate <=> (S)-4-Amino-5-oxopentanoate (R02272, EC 5.4.3.8). Catalysed by glutamate-1-semialdehyde 2,1-aminomutase: hemL (FNB79_01625).
(4) 5-Aminolevulinate <=> Porphobilinogen. 2 5-Aminolevulinate <=> Porphobilinogen + 2 H2O (R00036, EC 4.2.1.24). Catalysed by porphobilinogen synthase: hemB (FNB79_03545).
(5) Porphobilinogen <=> Hydroxymethylbilane. 4 Porphobilinogen + H2O <=> Hydroxymethylbilane + 4 Ammonia (R00084, EC 2.5.1.61). Catalysed by hydroxymethylbilane synthase: hemC (FNB79_03510).
(6) Hydroxymethylbilane <=> Uroporphyrinogen III. Hydroxymethylbilane <=> Uroporphyrinogen III + H2O (R03165, EC 4.2.1.75). Catalysed by uroporphyrinogen-III synthase: FNB79_03525, FNB79_05810.
(7) Uroporphyrinogen III <=> Coproporphyrinogen III. Uroporphyrinogen III <=> Coproporphyrinogen III + 4 CO2 (R03197, EC 4.1.1.37). Catalysed by uroporphyrinogen decarboxylase: hemE (FNB79_03530).
(8) Coproporphyrinogen III <=> Protoporphyrinogen IX. Coproporphyrinogen III + Oxygen <=> Protoporphyrinogen IX + 2 CO2 + 2 H2O (R03220, EC 1.3.3.3). Catalysed by coproporphyrinogen III oxidase: hemF (FNB79_03540). Alternatively: Coproporphyrinogen III + 2 S-Adenosyl-L-methionine <=> Protoporphyrinogen IX + 2 CO2 + 2 L-Methionine + 2 5'-Deoxyadenosine (R06895, EC 1.3.98.3). Catalysed by oxygen-independent coproporphyrinogen III oxidase: hemN (FNB79_01750).
(9) Protoporphyrinogen IX <=> Protoporphyrin. Protoporphyrinogen IX + 3 Quinone <=> Protoporphyrin + 3 Hydroquinone (R09489, EC 1.3.5.3). Catalysed by menaquinone-dependent protoporphyrinogen oxidase: hemG (FNB79_07915). Alternatively: Protoporphyrinogen IX + 3 Acceptor <=> Protoporphyrin + 3 Reduced acceptor (R12605, EC 1.3.99.-). Catalysed by protoporphyrinogen IX oxidase: FNB79_03480.
(10) Protoporphyrin <=> Heme. Protoporphyrin + Fe2+ <=> Heme + 2 H+ (R00310, EC 4.98.1.1). Catalysed by protoporphyrin/coproporphyrin ferrochelatase: FNB79_03490.

Reaction sequence 4
(1) Pyruvate <=> (S)-2-Acetolactate. (S)-2-Acetolactate + CO2 <=> 2 Pyruvate (R00226, EC 2.2.1.6). Catalysed by acetolactate synthase I/II/III large subunit: ilvB (FNB79_02345); acetolactate synthase I/III small subunit: ilvN (FNB79_02340).
(2) (S)-2-Acetolactate <=> 3-Hydroxy-3-methyl-2-oxobutanoic acid (R05071, EC 1.1.1.86). Catalysed by ketol-acid reductoisomerase: ilvC (FNB79_02335).
(3) 3-Hydroxy-3-methyl-2-oxobutanoic acid => (R)-2,3-Dihydroxy-3-methylbutanoate. (R)-2,3-Dihydroxy-3-methylbutanoate + NADP+ <=> 3-Hydroxy-3-methyl-2-oxobutanoic acid + NADPH + H+ (R04440, EC 1.1.1.86). Catalysed by ketol-acid reductoisomerase: ilvC.
  Alternative to steps 2-3: (S)-2-Acetolactate => (R)-2,3-Dihydroxy-3-methylbutanoate. (R)-2,3-Dihydroxy-3-methylbutanoate + NADP+ <=> (S)-2-Acetolactate + NADPH + H+ (R04439, EC 1.1.1.86). Catalysed by ketol-acid reductoisomerase: ilvC.
(4) (R)-2,3-Dihydroxy-3-methylbutanoate <=> 3-Methyl-2-oxobutanoic acid. (R)-2,3-Dihydroxy-3-methylbutanoate <=> 3-Methyl-2-oxobutanoic acid + H2O (R04441, EC 4.2.1.9). Catalysed by dihydroxy-acid dehydratase: ilvD (FNB79_02350).
(5) 3-Methyl-2-oxobutanoic acid <=> L-Valine. L-Valine + 2-Oxoglutarate <=> 3-Methyl-2-oxobutanoic acid + L-Glutamate (R01214, EC 2.6.1.42). Catalysed by branched-chain amino acid aminotransferase: FNB79_07990, FNB79_15490.
(6) New starting compound: 2-Oxobutanoate <=> (S)-2-Aceto-2-hydroxybutanoate. Pyruvate + 2-Oxobutanoate <=> (S)-2-Aceto-2-hydroxybutanoate + CO2 (R08648, EC 2.2.1.6). Catalysed by acetolactate synthase I/II/III large subunit: ilvB; acetolactate synthase I/III small subunit: ilvN.
(7) (S)-2-Aceto-2-hydroxybutanoate <=> (R)-3-Hydroxy-3-methyl-2-oxopentanoate (R05069, EC 1.1.1.86). Catalysed by ketol-acid reductoisomerase: ilvC.
(8) (R)-3-Hydroxy-3-methyl-2-oxopentanoate => (R)-2,3-Dihydroxy-3-methylpentanoate. (R)-2,3-Dihydroxy-3-methylpentanoate + NADP+ <=> (R)-3-Hydroxy-3-methyl-2-oxopentanoate + NADPH + H+ (R05068, EC 1.1.1.86). Catalysed by ketol-acid reductoisomerase: ilvC.
(9) (R)-2,3-Dihydroxy-3-methylpentanoate <=> (S)-3-Methyl-2-oxopentanoic acid. (R)-2,3-Dihydroxy-3-methylpentanoate <=> (S)-3-Methyl-2-oxopentanoic acid + H2O (R05070, EC 4.2.1.9). Catalysed by dihydroxy-acid dehydratase: ilvD.
(10) (S)-3-Methyl-2-oxopentanoic acid <=> L-Isoleucine. L-Isoleucine + 2-Oxoglutarate <=> (S)-3-Methyl-2-oxopentanoic acid + L-Glutamate (R02199, EC 2.6.1.42). Catalysed by branched-chain amino acid aminotransferase: FNB79_07990, FNB79_15490.

Reaction sequence 5
(1) 5-Phospho-alpha-D-ribose 1-diphosphate + L-Glutamine <=> 5-Phosphoribosylamine. 5-Phosphoribosylamine + Diphosphate + L-Glutamate <=> L-Glutamine + 5-Phospho-alpha-D-ribose 1-diphosphate + H2O (R01072, EC 2.4.2.14). Catalysed by amidophosphoribosyltransferase: FNB79_03430.
(2) 5-Phosphoribosylamine <=> 5'-Phosphoribosylglycinamide. ATP + 5-Phosphoribosylamine + Glycine <=> ADP + Orthophosphate + 5'-Phosphoribosylglycinamide (R04144, EC 6.3.4.13). Catalysed by phosphoribosylamine---glycine ligase: purD (FNB79_03835).
(3) 5'-Phosphoribosylglycinamide <=> 5'-Phosphoribosyl-N-formylglycinamide. 10-Formyltetrahydrofolate + 5'-Phosphoribosylglycinamide <=> Tetrahydrofolate + 5'-Phosphoribosyl-N-formylglycinamide (R04325, EC 2.1.2.2). Catalysed by phosphoribosylglycinamide formyltransferase 1: purN (FNB79_03415), FNB79_12245.
(4) 5'-Phosphoribosyl-N-formylglycinamide <=> 2-(Formamido)-N1-(5'-phosphoribosyl)acetamidine. ATP + 5'-Phosphoribosyl-N-formylglycinamide + L-Glutamine + H2O <=> ADP + Orthophosphate + 2-(Formamido)-N1-(5'-phosphoribosyl)acetamidine + L-Glutamate (R04463, EC 6.3.5.3). Catalysed by phosphoribosylformylglycinamidine synthase: purL (FNB79_08285).
(5) 2-(Formamido)-N1-(5'-phosphoribosyl)acetamidine <=> Aminoimidazole ribotide. ATP + 2-(Formamido)-N1-(5'-phosphoribosyl)acetamidine <=> ADP + Orthophosphate + Aminoimidazole ribotide (R04208, EC 6.3.3.1). Catalysed by phosphoribosylformylglycinamidine cyclo-ligase: FNB79_00195.
(6) Aminoimidazole ribotide <=> 5-Carboxyamino-1-(5-phospho-D-ribosyl)imidazole. ATP + Aminoimidazole ribotide + HCO3- <=> ADP + Orthophosphate + 5-Carboxyamino-1-(5-phospho-D-ribosyl)imidazole (R07404, EC 6.3.4.18). Catalysed by 5-(carboxyamino)imidazole ribonucleotide synthase: FNB79_07175.
(7) 5-Carboxyamino-1-(5-phospho-D-ribosyl)imidazole <=> 1-(5-Phospho-D-ribosyl)-5-amino-4-imidazolecarboxylate (R07405, EC 5.4.99.18). Catalysed by 5-(carboxyamino)imidazole ribonucleotide mutase: purE (FNB79_07170).
(8) 1-(5-Phospho-D-ribosyl)-5-amino-4-imidazolecarboxylate <=> 1-(5'-Phosphoribosyl)-5-amino-4-(N-succinocarboxamide)-imidazole. ATP + 1-(5-Phospho-D-ribosyl)-5-amino-4-imidazolecarboxylate + L-Aspartate <=> ADP + Orthophosphate + 1-(5'-Phosphoribosyl)-5-amino-4-(N-succinocarboxamide)-imidazole (R04591, EC 6.3.2.6). Catalysed by phosphoribosylaminoimidazole-succinocarboxamide synthase: FNB79_16090.
(9) 1-(5'-Phosphoribosyl)-5-amino-4-(N-succinocarboxamide)-imidazole <=> 1-(5'-Phosphoribosyl)-5-amino-4-imidazolecarboxamide. 1-(5'-Phosphoribosyl)-5-amino-4-(N-succinocarboxamide)-imidazole <=> Fumarate + 1-(5'-Phosphoribosyl)-5-amino-4-imidazolecarboxamide (R04559, EC 4.3.2.2). Catalysed by adenylosuccinate lyase: purB (FNB79_16015).
(10) 1-(5'-Phosphoribosyl)-5-amino-4-imidazolecarboxamide <=> 1-(5'-Phosphoribosyl)-5-formamido-4-imidazolecarboxamide. 10-Formyltetrahydrofolate + 1-(5'-Phosphoribosyl)-5-amino-4-imidazolecarboxamide <=> Tetrahydrofolate + 1-(5'-Phosphoribosyl)-5-formamido-4-imidazolecarboxamide (R04560, EC 2.1.2.3). Catalysed by phosphoribosylaminoimidazolecarboxamide formyltransferase / IMP cyclohydrolase: purH (FNB79_01930).
(11) 1-(5'-Phosphoribosyl)-5-formamido-4-imidazolecarboxamide <=> IMP. IMP + H2O <=> 1-(5'-Phosphoribosyl)-5-formamido-4-imidazolecarboxamide (R01127, EC 3.5.4.10). Catalysed by phosphoribosylaminoimidazolecarboxamide formyltransferase / IMP cyclohydrolase: purH.

Reaction sequence 6
(1) 5-Phospho-alpha-D-ribose 1-diphosphate <=> 1-(5-Phospho-D-ribosyl)-ATP. 1-(5-Phospho-D-ribosyl)-ATP + Diphosphate <=> ATP + 5-Phospho-alpha-D-ribose 1-diphosphate (R01071, EC 2.4.2.17). Catalysed by ATP phosphoribosyltransferase: FNB79_13815.
(2) 1-(5-Phospho-D-ribosyl)-ATP <=> Phosphoribosyl-AMP. 1-(5-Phospho-D-ribosyl)-ATP + H2O <=> Phosphoribosyl-AMP + Diphosphate (R04035, EC 3.6.1.31). Catalysed by phosphoribosyl-AMP cyclohydrolase / phosphoribosyl-ATP pyrophosphohydrolase: FNB79_13780.
(3) Phosphoribosyl-AMP <=> 5-(5-Phospho-D-ribosylaminoformimino)-1-(5-phosphoribosyl)-imidazole-4-carboxamide. Phosphoribosyl-AMP + H2O <=> 5-(5-Phospho-D-ribosylaminoformimino)-1-(5-phosphoribosyl)-imidazole-4-carboxamide (R04037, EC 3.5.4.19). Catalysed by phosphoribosyl-AMP cyclohydrolase / phosphoribosyl-ATP pyrophosphohydrolase: FNB79_13780.
(4) 5-(5-Phospho-D-ribosylaminoformimino)-1-(5-phosphoribosyl)-imidazole-4-carboxamide <=> N-(5'-Phospho-D-1'-ribulosylformimino)-5-amino-1-(5''-phospho-D-ribosyl)-4-imidazolecarboxamide (R04640, EC 5.3.1.16). Catalysed by phosphoribosylformimino-5-aminoimidazole carboxamide ribotide isomerase: hisA (FNB79_13790).
(5) N-(5'-Phospho-D-1'-ribulosylformimino)-5-amino-1-(5''-phospho-D-ribosyl)-4-imidazolecarboxamide <=> D-erythro-1-(Imidazol-4-yl)glycerol 3-phosphate. N-(5'-Phospho-D-1'-ribulosylformimino)-5-amino-1-(5''-phospho-D-ribosyl)-4-imidazolecarboxamide + L-Glutamine <=> D-erythro-1-(Imidazol-4-yl)glycerol 3-phosphate + 1-(5'-Phosphoribosyl)-5-amino-4-imidazolecarboxamide + L-Glutamate (R04558, EC 4.3.2.10). Catalysed by imidazole glycerol-phosphate synthase subunit HisF: hisF (FNB79_13785); imidazole glycerol-phosphate synthase subunit HisH: hisH (FNB79_13795).
(6) D-erythro-1-(Imidazol-4-yl)glycerol 3-phosphate <=> 3-(Imidazol-4-yl)-2-oxopropyl phosphate. D-erythro-1-(Imidazol-4-yl)glycerol 3-phosphate <=> 3-(Imidazol-4-yl)-2-oxopropyl phosphate + H2O (R03457, EC 4.2.1.19). Catalysed by imidazoleglycerol-phosphate dehydratase / histidinol-phosphatase: hisB (FNB79_13800).
(7) 3-(Imidazol-4-yl)-2-oxopropyl phosphate <=> L-Histidinol phosphate. L-Histidinol phosphate + 2-Oxoglutarate <=> 3-(Imidazol-4-yl)-2-oxopropyl phosphate + L-Glutamate (R03243, EC 2.6.1.9). Catalysed by histidinol-phosphate aminotransferase: FNB79_04970, hisC (FNB79_13805).
(8) L-Histidinol phosphate <=> L-Histidinol. L-Histidinol phosphate + H2O <=> L-Histidinol + Orthophosphate (R03013, EC 3.1.3.15). Catalysed by imidazoleglycerol-phosphate dehydratase / histidinol-phosphatase: hisB.
(9) L-Histidinol <=> L-Histidinal. L-Histidinol + NAD+ <=> L-Histidinal + NADH + H+ (R03012, EC 1.1.1.23). Catalysed by histidinol dehydrogenase: hisD (FNB79_13810).
(10) L-Histidinal <=> L-Histidine. L-Histidinal + H2O + NAD+ <=> L-Histidine + NADH + H+ (R01163, EC 1.1.1.23). Catalysed by histidinol dehydrogenase: hisD.

Reaction sequence 7
(1) alpha-D-Glucose <=> alpha-D-Glucose 6-phosphate. ATP + alpha-D-Glucose <=> ADP + alpha-D-Glucose 6-phosphate (R01786, EC 2.7.1.2). Catalysed by glucokinase: FNB79_14800.
(2) alpha-D-Glucose 6-phosphate <=> D-Fructose 6-phosphate (R13199, EC 5.3.1.9). Catalysed by glucose-6-phosphate isomerase: FNB79_05315.
(3) D-Fructose 6-phosphate <=> D-Fructose 1,6-bisphosphate. ATP + D-Fructose 6-phosphate <=> ADP + D-Fructose 1,6-bisphosphate (R00756, EC 2.7.1.11). Catalysed by 6-phosphofructokinase 1: pfkA (FNB79_14335); 6-phosphofructokinase 2: FNB79_14290; ATP-dependent phosphofructokinase / diphosphate-dependent phosphofructokinase: FNB79_10215.
(4) D-Fructose 1,6-bisphosphate <=> Glycerone phosphate + D-Glyceraldehyde 3-phosphate (R01068, EC 4.1.2.13). Catalysed by fructose-bisphosphate aldolase, class I: FNB79_14585; fructose-bisphosphate aldolase, class II: fbaA (FNB79_06900).
(5) Glycerone phosphate <=> D-Glyceraldehyde 3-phosphate. D-Glyceraldehyde 3-phosphate <=> Glycerone phosphate (R01015, EC 5.3.1.1). Catalysed by triosephosphate isomerase (TIM): FNB79_01155.
(6) D-Glyceraldehyde 3-phosphate <=> 3-Phospho-D-glyceroyl phosphate. D-Glyceraldehyde 3-phosphate + Orthophosphate + NAD+ <=> 3-Phospho-D-glyceroyl phosphate + NADH + H+ (R01061, EC 1.2.1.12). Catalysed by glyceraldehyde 3-phosphate dehydrogenase (phosphorylating): gap (FNB79_07075), gap (FNB79_14330).
(7) 3-Phospho-D-glyceroyl phosphate <=> 3-Phospho-D-glycerate. ATP + 3-Phospho-D-glycerate <=> ADP + 3-Phospho-D-glyceroyl phosphate (R01512, EC 2.7.2.3). Catalysed by phosphoglycerate kinase: FNB79_04200.
(8) 3-Phospho-D-glycerate <=> 2-Phospho-D-glycerate. 2-Phospho-D-glycerate <=> 3-Phospho-D-glycerate (R01518, EC 5.4.2.12). Catalysed by 2,3-bisphosphoglycerate-independent phosphoglycerate mutase: FNB79_07040.
(9) 2-Phospho-D-glycerate <=> Phosphoenolpyruvate. 2-Phospho-D-glycerate <=> Phosphoenolpyruvate + H2O (R00658, EC 4.2.1.11). Catalysed by enolase 1/2/3: FNB79_07470.
(10) Phosphoenolpyruvate <=> Pyruvate. ATP + Pyruvate <=> ADP + Phosphoenolpyruvate (R00200, EC 2.7.1.40). Catalysed by pyruvate kinase: pyk (FNB79_03390).

Reaction sequence 8
(1) Cob(II)yrinate a,c diamide <=> Adenosyl cobyrinate a,c diamide. 2 ATP + 2 Cob(II)yrinate a,c diamide + [Reduced NADPH---hemoprotein reductase] <=> 2 Triphosphate + 2 Adenosyl cobyrinate a,c diamide + [Oxidized NADPH---hemoprotein reductase] (R12184, EC 2.5.1.17). Catalysed by cob(I)alamin adenosyltransferase: FNB79_09015, FNB79_10765.
(2) Adenosyl cobyrinate a,c diamide <=> Adenosyl cobyrinate hexaamide. Adenosyl cobyrinate a,c diamide + 4 L-Glutamine + 4 ATP + 4 H2O <=> Adenosyl cobyrinate hexaamide + 4 L-Glutamate + 4 Orthophosphate + 4 ADP (R05225, EC 6.3.5.10). Catalysed by adenosylcobyric acid synthase: FNB79_10675.
(3) Adenosyl cobyrinate hexaamide <=> Adenosyl cobinamide. ATP + Adenosyl cobyrinate hexaamide + (R)-1-Aminopropan-2-ol <=> ADP + Orthophosphate + Adenosyl cobinamide (R07302, EC 6.3.1.10). Catalysed by adenosylcobinamide-phosphate synthase: cobD (FNB79_10685).
(4) Adenosyl cobinamide <=> Adenosyl cobinamide phosphate. Adenosyl cobinamide + ATP <=> Adenosyl cobinamide phosphate + ADP (R05221, EC 2.7.1.156). Catalysed by adenosylcobinamide kinase / adenosylcobinamide-phosphate guanylyltransferase: FNB79_10755. Alternatively: Adenosyl cobinamide + GTP <=> Adenosyl cobinamide phosphate + GDP (R06558, EC 2.7.1.156). Catalysed by adenosylcobinamide kinase / adenosylcobinamide-phosphate guanylyltransferase: FNB79_10755.
  Alternative to steps 3-4: Adenosyl cobyrinate hexaamide <=> Adenosyl cobinamide phosphate. Adenosyl cobyrinate hexaamide + D-1-Aminopropan-2-ol O-phosphate + ATP <=> Adenosyl cobinamide phosphate + ADP + Orthophosphate (R06529, EC 6.3.1.10). Catalysed by adenosylcobinamide-phosphate synthase: cobD.
(5) Adenosyl cobinamide phosphate <=> Adenosine-GDP-cobinamide. Adenosyl cobinamide phosphate + GTP <=> Adenosine-GDP-cobinamide + Diphosphate (R05222, EC 2.7.7.62). Catalysed by adenosylcobinamide kinase / adenosylcobinamide-phosphate guanylyltransferase: FNB79_10755.
(6) New starting compound: Dimethylbenzimidazole <=> N1-(5-Phospho-alpha-D-ribosyl)-5,6-dimethylbenzimidazole. Nicotinate D-ribonucleotide + Dimethylbenzimidazole <=> Nicotinate + N1-(5-Phospho-alpha-D-ribosyl)-5,6-dimethylbenzimidazole + H+ (R04148, EC 2.4.2.21). Catalysed by nicotinate-nucleotide--dimethylbenzimidazole phosphoribosyltransferase: cobT (FNB79_10790).
(7) N1-(5-Phospho-alpha-D-ribosyl)-5,6-dimethylbenzimidazole <=> alpha-Ribazole. N1-(5-Phospho-alpha-D-ribosyl)-5,6-dimethylbenzimidazole + H2O <=> alpha-Ribazole + Orthophosphate (R04594, EC 3.1.3.73). Catalysed by alpha-ribazole phosphatase: cobC (FNB79_10800).
(8) Adenosine-GDP-cobinamide + alpha-Ribazole <=> Cobamide coenzyme. Cobamide coenzyme + GMP <=> Adenosine-GDP-cobinamide + alpha-Ribazole (R05223, EC 2.7.8.26). Catalysed by adenosylcobinamide-GDP ribazoletransferase: FNB79_10795.

Reaction sequence 9
(1) L-Aspartate <=> 4-Phospho-L-aspartate. ATP + L-Aspartate <=> ADP + 4-Phospho-L-aspartate (R00480, EC 2.7.2.4). Catalysed by aspartate kinase: FNB79_04860, FNB79_05435; bifunctional aspartokinase / homoserine dehydrogenase 1: thrA (FNB79_02245), thrA (FNB79_14135).
(2) 4-Phospho-L-aspartate <=> L-Aspartate 4-semialdehyde. L-Aspartate 4-semialdehyde + Orthophosphate + NADP+ <=> 4-Phospho-L-aspartate + NADPH + H+ (R02291, EC 1.2.1.11). Catalysed by aspartate-semialdehyde dehydrogenase: FNB79_04435.
(3) L-Aspartate 4-semialdehyde <=> (2S,4S)-4-Hydroxy-2,3,4,5-tetrahydrodipicolinate. L-Aspartate 4-semialdehyde + Pyruvate <=> (2S,4S)-4-Hydroxy-2,3,4,5-tetrahydrodipicolinate + H2O (R10147, EC 4.3.3.7). Catalysed by 4-hydroxy-tetrahydrodipicolinate synthase: FNB79_17035.
(4) (2S,4S)-4-Hydroxy-2,3,4,5-tetrahydrodipicolinate <=> 2,3,4,5-Tetrahydrodipicolinate. 2,3,4,5-Tetrahydrodipicolinate + NAD+ + H2O <=> (2S,4S)-4-Hydroxy-2,3,4,5-tetrahydrodipicolinate + NADH + H+ (R04198, EC 1.17.1.8). Catalysed by 4-hydroxy-tetrahydrodipicolinate reductase: dapB (FNB79_16730). Alternatively: 2,3,4,5-Tetrahydrodipicolinate + NADP+ + H2O <=> (2S,4S)-4-Hydroxy-2,3,4,5-tetrahydrodipicolinate + NADPH + H+ (R04199, EC 1.17.1.8). Catalysed by 4-hydroxy-tetrahydrodipicolinate reductase: dapB.
(5) 2,3,4,5-Tetrahydrodipicolinate <=> LL-2,6-Diaminoheptanedioate. LL-2,6-Diaminoheptanedioate + 2-Oxoglutarate <=> 2,3,4,5-Tetrahydrodipicolinate + L-Glutamate + H2O (R07613, EC 2.6.1.83). Catalysed by LL-diaminopimelate aminotransferase: FNB79_02155.
(6) LL-2,6-Diaminoheptanedioate <=> meso-2,6-Diaminoheptanedioate (R02735, EC 5.1.1.7). Catalysed by diaminopimelate epimerase: FNB79_00035.
(7) meso-2,6-Diaminoheptanedioate <=> L-Lysine. meso-2,6-Diaminoheptanedioate <=> L-Lysine + CO2 (R00451, EC 4.1.1.20). Catalysed by diaminopimelate decarboxylase: lysA (FNB79_08070).

Reaction sequence 10
(1) ADP <=> dADP. dADP + Thioredoxin disulfide + H2O <=> Thioredoxin + ADP (R02017, EC 1.17.4.1). Catalysed by ribonucleoside-diphosphate reductase alpha chain: FNB79_00185, FNB79_04960; ribonucleoside-diphosphate reductase beta chain: FNB79_04955.

Name of this pathway: Metabolic pathways - Formosa sediminum
KEGG pathway fop01100
Class: Pathway map
